Nucleotide Salvage Pathway in Bacillus subtilis subsp. subtilis str. 168
Subsystem of coh2_transposed_filled_constrained (YahyaFarooqi/AntiGEM), a genome-scale metabolic model of Bacillus subtilis subsp. subtilis str. 168. It holds 27 reactions and 19 genes.
The model file names no subsystems; reactions are grouped by the subsystem or pathway that their identifiers have in BiGG, VMH, KEGG or MetaCyc, so a group may be only a fragment of its pathway.

1. Adenylate kinase, EC 2.7.4.3
   AMP + ATP -> 2 ADP  (cytosol)
   Genes: adk

2. ATP:cytidine 5'-phosphotransferase, EC 2.7.1.48, 2.7.1.213
   ATP + Cytidine -> ADP + CMP + H+  (cytosol)
   Genes: udk

3. Cytidylate kinase (CMP), EC 2.7.4.25, 2.7.4.14
   ATP + CMP -> ADP + CDP  (cytosol)
   Genes: cmk

4. Nucleoside-diphosphate kinase (ATP:CDP), EC 2.7.4.6
   ATP + CDP -> ADP + CTP  (cytosol)
   Genes: ndk

5. Ribonucleoside-diphosphate reductase (CDP), EC 1.17.4.1
   CDP + Reduced thioredoxin -> DCDP + H2O + Oxidized thioredoxin  (cytosol)
   Genes: nrdE and nrdF and nrdI

6. Nucleoside-diphosphate kinase (ATP:dCDP), EC 2.7.4.6
   ATP + DCDP -> ADP + DCTP  (cytosol)
   Genes: ndk

7. Deoxyguanylate kinase (dGMP:ATP), EC 2.7.4.13, 2.7.4.12, 2.7.4.8
   ATP + DGMP -> ADP + DGDP  (cytosol)
   Genes: gmk

8. Nucleoside-diphosphate kinase (ATP:dGDP), EC 2.7.4.6
   ATP + DGDP -> ADP + DGTP  (cytosol)
   Genes: ndk

9. Guanylate kinase (GMP:ATP), EC 2.7.4.8
   ATP + GMP -> ADP + GDP  (cytosol)
   Genes: gmk

10. Deoxyuridine kinase (ATP:Deoxyuridine), EC 2.7.1.145, 2.7.1.21
   ATP + Deoxyuridine -> ADP + DUMP + H+  (cytosol)
   Genes: tdk Closed in the default model.

11. Thymidylate synthase, EC 2.1.1.45
   DUMP + 5,10-Methylenetetrahydrofolate -> 7,8-Dihydrofolate + DTMP  (cytosol)
   Genes: thyA or thyB

12. DTMP kinase, EC 2.7.4.13, 2.7.4.12, 2.7.4.9
   ATP + DTMP -> ADP + DTDP  (cytosol)
   Genes: tmk

13. Nucleoside-diphosphate kinase (ATP:dTDP), EC 2.7.4.6
   ATP + DTDP -> ADP + DTTP  (cytosol)
   Genes: ndk

14. 5'-nucleotidase (dTMP), EC 3.1.3.35, 3.1.3.89, 3.1.3.5
   DTMP + H2O -> Phosphate + Thymidine  (cytosol)
   Genes: yfkN

15. Thymidine phosphorylase, EC 2.4.2.4, 2.4.2.2
   Phosphate + Thymidine -> 2-Deoxy-D-ribose 1-phosphate + Thymine  (cytosol)
   Genes: pdp

16. Purine-nucleoside phosphorylase (Deoxyguanosine), EC 2.4.2.1, 2.4.2.4
   2-Deoxy-D-ribose 1-phosphate + Guanine -> Deoxyguanosine + Phosphate  (cytosol)
   Genes: deoD or pupG

17. Guanine phosphoribosyltransferase, EC 2.4.2.8, 2.4.2.7, 2.4.2.22
   GMP + Diphosphate -> Guanine + 5-Phospho-alpha-D-ribose 1-diphosphate  (cytosol)
   Genes: hprT

18. Nucleoside-diphosphate kinase (ATP:GDP), EC 2.7.4.6
   ATP + GDP -> ADP + GTP  (cytosol)
   Genes: ndk

19. Nucleoside-diphosphate kinase (ATP:UDP), EC 2.7.4.6
   ATP + UDP -> ADP + UTP  (cytosol)
   Genes: ndk

20. Nicotinate-nucleotide adenylyltransferase, EC 2.7.7.18, 2.7.7.1
   ATP + H+ + Nicotinate D-ribonucleotide -> Deamino-NAD+ + Diphosphate  (cytosol)
   Genes: nadD

21. Ribonucleoside-diphosphate reductase (UDP), EC 1.17.4.1
   Reduced thioredoxin + UDP -> DUDP + H2O + Oxidized thioredoxin  (cytosol)
   Genes: nrdE and nrdF and nrdI

22. Uridine kinase  ATPUridine, EC 2.7.1.48, 2.7.1.213
   ATP + Uridine -> ADP + H+ + UMP  (cytosol)
   Genes: udk Closed in the default model.

23. UMP kinase, EC 2.7.4.4, 2.7.4.22, 2.7.4.14
   ATP + UMP -> ADP + UDP  (cytosol)
   Genes: cmk or pyrH

24. Purine-nucleoside phosphorylase (Adenosine), EC 2.4.2.1
   Adenosine + Phosphate -> Adenine + Alpha-D-Ribose 1-phosphate  (cytosol)
   Genes: pupG or deoD Closed in the default model.

25. Purine-nucleoside phosphorylase (Deoxyadenosine), EC 2.4.2.1
   Deoxyadenosine + Phosphate -> 2-Deoxy-D-ribose 1-phosphate + Adenine  (cytosol)
   Genes: deoD or pupG Closed in the default model.

26. Ribonucleoside-diphosphate reductase (ADP), EC 1.17.4.1
   ADP + Reduced thioredoxin -> DADP + H2O + Oxidized thioredoxin  (cytosol)
   Genes: nrdE and nrdF and nrdI

27. Nucleoside-diphosphate kinase (ATP:dADP), EC 2.7.4.6
   ATP + DADP -> ADP + DATP  (cytosol)
   Genes: ndk

Genes: adk, udk, cmk, gmk, tmk, tdk, hprT, ndk, nadD, nrdE, nrdF, nrdI, pdp, thyA, thyB, yfkN, pyrH, pupG, deoD